One subsystem of M4_S151.asm1 (Gibbons-Lab/2023_cdiff_venturelli), a genome-scale metabolic model of an organism or community that the file does not name: 5 reactions and 7 genes.
The model file names no subsystems; reactions are grouped by the subsystem or pathway that their identifiers have in BiGG, VMH, KEGG or MetaCyc, so a group may be only a fragment of its pathway.

1. ARNO
   L-Arogenate + NAD+ => CO2 + H+ + NADH + L-Tyrosine  (cytosol)
   Genes: M4_S151_k141_73_212

2. L-Arogenate hydro-lyase, EC 4.2.1.51, 4.2.1.91
   L-Arogenate => CO2 + H2O + L-Phenylalanine  (cytosol)
   Genes: M4_S151_k141_73_209
   Rhea 12536, 12537; KEGG R00691; MetaNetX MNXR95958

3. C4HP
   3-(4-Hydroxyphenyl)pyruvate + H+ <=> 4-Hydroxyphenylacetaldehyde + CO2  (cytosol)
   Genes: M4_S151_k141_48_5

4. HPH4CL
   4-Hydroxyphenylacetate + H+ => CO2 + 4-methylphenol  (cytosol)
   Genes: M4_S151_k141_52_60 and M4_S151_k141_52_61 and M4_S151_k141_52_62

5. SKDH_1
   3-Dehydroshikimate + H+ + NADH => NAD+ + Shikimate  (cytosol)
   Genes: M4_S151_k141_53_12

Subsystem: Phenylalanine, tyrosine and tryptophan biosynthesis